MAGs_co_12129 (ParkinsonLab/ChickenGIT_modeling): THIAZOLE-SYN-GS1
Organism: an organism or community that the file does not name
3 reactions and 3 genes.

reaction | equation | compartment | EC | gene rule | PMID
rxn03909_c0: 1-Deoxy-D-xylulose-5-phosphate pyruvate-lyase (carboxylating) | H+ + Pyruvate + Glyceraldehyde3-phosphate → CO2 + 1-deoxy-D-xylulose5-phosphate | cytosol | 2.2.1.7, 4.1.3.37 | MAGs_co_12129_fna18_20088_21872 | -
rxn25837_c0: RXN-9787 | L-Cysteine + a [ThiI sulfur-carrier protein]-L-cysteine → L-Alanine + a ThiI persulfide | cytosol | 2.8.1.7 | MAGs_co_12129_fna1_130482_131603 or MAGs_co_12129_fna7_50960_49818 | -
rxn25838_c0: RXN-9788 | 2 Reducedferredoxin + a ThiI persulfide + Adenylated-ThiS-Proteins → AMP + 2 Oxidizedferredoxin + a [ThiI sulfur-carrier protein]-L-cysteine + C-terminal Gly-NH-CH(2)-C(O)SH residue | cytosol | 2.8.1.7 | MAGs_co_12129_fna1_130482_131603 or MAGs_co_12129_fna7_50960_49818 | -